SLIME pseudo reaction in Arabidopsis thaliana (part 2 of 2)
Subsystem of Model Exported from COBRA Toolbox (emilpaulitz/PCM), a genome-scale metabolic model of Arabidopsis thaliana. It holds 210 reactions.

reaction | equation | compartment | EC | gene rule | PMID
SLIME reaction | [GL0301] TG(16:1(7Z)/16:1(7Z)/16:1(7Z)) [plastoglobuli] => 3 FA 16:1(7Z) chain [chloroplast] + TG backbone [chloroplast] | several | - | - | -
SLIME reaction | [GL0301] TG(16:0/16:0/16:3(7Z,10Z,13Z)) [plastoglobuli] => 2 FA 16:0 chain [chloroplast] + FA 16:3(7Z,10Z,13Z) chain [chloroplast] + TG backbone [chloroplast] | several | - | - | -
SLIME reaction | [GL0301] TG(16:2(7Z,10Z)/16:2(7Z,10Z)/16:0) [plastoglobuli] => FA 16:0 chain [chloroplast] + 2 FA 16:2(7Z,10Z) chain [chloroplast] + TG backbone [chloroplast] | several | - | - | -
SLIME reaction | [GL0301] TG(16:1(7Z)_16:1(7Z)_16:2(7Z,10Z)) [plastoglobuli] => 2 FA 16:1(7Z) chain [chloroplast] + FA 16:2(7Z,10Z) chain [chloroplast] + TG backbone [chloroplast] | several | - | - | -
SLIME reaction | [GL0301] TG(16:1(7Z)/16:0/16:3(7Z,10Z,13Z)) [plastoglobuli] => FA 16:0 chain [chloroplast] + FA 16:1(7Z) chain [chloroplast] + FA 16:3(7Z,10Z,13Z) chain [chloroplast] + TG backbone [chloroplast] | several | - | - | -
SLIME reaction | [GL0301] TG(16:2(7Z,10Z)/16:3(7Z,10Z,13Z)/16:0) [plastoglobuli] => FA 16:0 chain [chloroplast] + FA 16:2(7Z,10Z) chain [chloroplast] + FA 16:3(7Z,10Z,13Z) chain [chloroplast] + TG backbone [chloroplast] | several | - | - | -
SLIME reaction | [GL0301] TG(16:1(7Z)_16:2(7Z,10Z)_16:2(7Z,10Z)) [plastoglobuli] => FA 16:1(7Z) chain [chloroplast] + 2 FA 16:2(7Z,10Z) chain [chloroplast] + TG backbone [chloroplast] | several | - | - | -
SLIME reaction | [GL0301] TG(16:1(7Z)/16:1(7Z)/16:3(7Z,10Z,13Z)) [plastoglobuli] => 2 FA 16:1(7Z) chain [chloroplast] + FA 16:3(7Z,10Z,13Z) chain [chloroplast] + TG backbone [chloroplast] | several | - | - | -
SLIME reaction | [GL0301] TG(16:1(7Z)_16:2(7Z,10Z)_16:3(7Z,10Z,13Z)) [plastoglobuli] => FA 16:1(7Z) chain [chloroplast] + FA 16:2(7Z,10Z) chain [chloroplast] + FA 16:3(7Z,10Z,13Z) chain [chloroplast] + TG backbone [chloroplast] | several | - | - | -
SLIME reaction | [GL0301] TG(16:2(7Z,10Z)/16:2(7Z,10Z)/16:2(7Z,10Z)) [plastoglobuli] => 3 FA 16:2(7Z,10Z) chain [chloroplast] + TG backbone [chloroplast] | several | - | - | -
SLIME reaction | [GL0301] TG(16:2(7Z,10Z)_16:2(7Z,10Z)_16:3(7Z,10Z,13Z)) [plastoglobuli] => 2 FA 16:2(7Z,10Z) chain [chloroplast] + FA 16:3(7Z,10Z,13Z) chain [chloroplast] + TG backbone [chloroplast] | several | - | - | -
SLIME reaction | [GL0301] TG(16:2(7Z,10Z)/16:3(7Z,10Z,13Z)/16:3(7Z,10Z,13Z)) [plastoglobuli] => FA 16:2(7Z,10Z) chain [chloroplast] + 2 FA 16:3(7Z,10Z,13Z) chain [chloroplast] + TG backbone [chloroplast] | several | - | - | -
SLIME reaction | [GL0301] TG(16:0/16:0/18:0) [plastoglobuli] => 2 FA 16:0 chain [chloroplast] + FA 18:0 chain [chloroplast] + TG backbone [chloroplast] | several | - | - | -
SLIME reaction | [GL0301] TG(16:0_16:0_18:1(9Z)) [plastoglobuli] => 2 FA 16:0 chain [chloroplast] + FA 18:1(9Z) chain [chloroplast] + TG backbone [chloroplast] | several | - | - | -
SLIME reaction | [GL0301] TG(16:1(7Z)/16:0/18:0) [plastoglobuli] => FA 16:0 chain [chloroplast] + FA 16:1(7Z) chain [chloroplast] + FA 18:0 chain [chloroplast] + TG backbone [chloroplast] | several | - | - | -
SLIME reaction | [GL0301] TG(16:0_16:1(7Z)_18:1(9Z)) [plastoglobuli] => FA 16:0 chain [chloroplast] + FA 16:1(7Z) chain [chloroplast] + FA 18:1(9Z) chain [chloroplast] + TG backbone [chloroplast] | several | - | - | -
SLIME reaction | [GL0301] TG(16:1(7Z)/16:1(7Z)/18:0) [plastoglobuli] => 2 FA 16:1(7Z) chain [chloroplast] + FA 18:0 chain [chloroplast] + TG backbone [chloroplast] | several | - | - | -
SLIME reaction | [GL0301] TG(16:0/16:0/18:2(9Z,12Z)) [plastoglobuli] => 2 FA 16:0 chain [chloroplast] + FA 18:2(9Z,12Z) chain [chloroplast] + TG backbone [chloroplast] | several | - | - | -
SLIME reaction | [GL0301] TG(16:0_16:0_18:3(9Z,12Z,15Z)) [plastoglobuli] => 2 FA 16:0 chain [chloroplast] + FA 18:3(9Z,12Z,15Z) chain [chloroplast] + TG backbone [chloroplast] | several | - | - | -
SLIME reaction | [GL0301] TG(16:0_16:2(7Z,10Z)_18:1(9Z)) [plastoglobuli] => FA 16:0 chain [chloroplast] + FA 16:2(7Z,10Z) chain [chloroplast] + FA 18:1(9Z) chain [chloroplast] + TG backbone [chloroplast] | several | - | - | -
SLIME reaction | [GL0301] TG(16:0_16:1(7Z)_18:2(9Z,12Z)) [plastoglobuli] => FA 16:0 chain [chloroplast] + FA 16:1(7Z) chain [chloroplast] + FA 18:2(9Z,12Z) chain [chloroplast] + TG backbone [chloroplast] | several | - | - | -
SLIME reaction | [GL0301] TG(16:1(7Z)_16:1(7Z)_18:1(9Z)) [plastoglobuli] => 2 FA 16:1(7Z) chain [chloroplast] + FA 18:1(9Z) chain [chloroplast] + TG backbone [chloroplast] | several | - | - | -
SLIME reaction | [GL0301] TG(16:1(7Z)/16:2(7Z,10Z)/18:0) [plastoglobuli] => FA 16:1(7Z) chain [chloroplast] + FA 16:2(7Z,10Z) chain [chloroplast] + FA 18:0 chain [chloroplast] + TG backbone [chloroplast] | several | - | - | -
SLIME reaction | [GL0301] TG(18:2(9Z,12Z)/16:2(7Z,10Z)/16:0) [plastoglobuli] => FA 16:0 chain [chloroplast] + FA 16:2(7Z,10Z) chain [chloroplast] + FA 18:2(9Z,12Z) chain [chloroplast] + TG backbone [chloroplast] | several | - | - | -
SLIME reaction | [GL0301] TG(16:0_16:1(7Z)_18:3(9Z,12Z,15Z)) [plastoglobuli] => FA 16:0 chain [chloroplast] + FA 16:1(7Z) chain [chloroplast] + FA 18:3(9Z,12Z,15Z) chain [chloroplast] + TG backbone [chloroplast] | several | - | - | -
SLIME reaction | [GL0301] TG(16:1(7Z)_16:2(7Z,10Z)_18:1(9Z)) [plastoglobuli] => FA 16:1(7Z) chain [chloroplast] + FA 16:2(7Z,10Z) chain [chloroplast] + FA 18:1(9Z) chain [chloroplast] + TG backbone [chloroplast] | several | - | - | -
SLIME reaction | [GL0301] TG(16:1(7Z)_16:1(7Z)_18:2(9Z,12Z)) [plastoglobuli] => 2 FA 16:1(7Z) chain [chloroplast] + FA 18:2(9Z,12Z) chain [chloroplast] + TG backbone [chloroplast] | several | - | - | -
SLIME reaction | [GL0301] TG(18:1(9Z)/16:0/16:3(7Z,10Z,13Z)) [plastoglobuli] => FA 16:0 chain [chloroplast] + FA 16:3(7Z,10Z,13Z) chain [chloroplast] + FA 18:1(9Z) chain [chloroplast] + TG backbone [chloroplast] | several | - | - | -
SLIME reaction | [GL0301] TG(16:2(7Z,10Z)/16:2(7Z,10Z)/18:0) [plastoglobuli] => 2 FA 16:2(7Z,10Z) chain [chloroplast] + FA 18:0 chain [chloroplast] + TG backbone [chloroplast] | several | - | - | -
SLIME reaction | [GL0301] TG(18:2(9Z,12Z)/16:3(7Z,10Z,13Z)/16:0) [plastoglobuli] => FA 16:0 chain [chloroplast] + FA 16:3(7Z,10Z,13Z) chain [chloroplast] + FA 18:2(9Z,12Z) chain [chloroplast] + TG backbone [chloroplast] | several | - | - | -
SLIME reaction | [GL0301] TG(16:0_16:2(7Z,10Z)_18:3(9Z,12Z,15Z)) [plastoglobuli] => FA 16:0 chain [chloroplast] + FA 16:2(7Z,10Z) chain [chloroplast] + FA 18:3(9Z,12Z,15Z) chain [chloroplast] + TG backbone [chloroplast] | several | - | - | -
SLIME reaction | [GL0301] TG(16:1(7Z)_16:2(7Z,10Z)_18:2(9Z,12Z)) [plastoglobuli] => FA 16:1(7Z) chain [chloroplast] + FA 16:2(7Z,10Z) chain [chloroplast] + FA 18:2(9Z,12Z) chain [chloroplast] + TG backbone [chloroplast] | several | - | - | -
SLIME reaction | [GL0301] TG(16:2(7Z,10Z)_16:2(7Z,10Z)_18:1(9Z)) [plastoglobuli] => 2 FA 16:2(7Z,10Z) chain [chloroplast] + FA 18:1(9Z) chain [chloroplast] + TG backbone [chloroplast] | several | - | - | -
SLIME reaction | [GL0301] TG(18:1(9Z)/16:1(7Z)/16:3(7Z,10Z,13Z)) [plastoglobuli] => FA 16:1(7Z) chain [chloroplast] + FA 16:3(7Z,10Z,13Z) chain [chloroplast] + FA 18:1(9Z) chain [chloroplast] + TG backbone [chloroplast] | several | - | - | -
SLIME reaction | [GL0301] TG(16:2(7Z,10Z)/16:3(7Z,10Z,13Z)/18:0) [plastoglobuli] => FA 16:2(7Z,10Z) chain [chloroplast] + FA 16:3(7Z,10Z,13Z) chain [chloroplast] + FA 18:0 chain [chloroplast] + TG backbone [chloroplast] | several | - | - | -
SLIME reaction | [GL0301] TG(16:1(7Z)/16:1(7Z)/18:3(9Z,12Z,15Z)) [plastoglobuli] => 2 FA 16:1(7Z) chain [chloroplast] + FA 18:3(9Z,12Z,15Z) chain [chloroplast] + TG backbone [chloroplast] | several | - | - | -
SLIME reaction | [GL0301] TG(16:0_16:3(7Z,10Z,13Z)_18:3(9Z,12Z,15Z)) [plastoglobuli] => FA 16:0 chain [chloroplast] + FA 16:3(7Z,10Z,13Z) chain [chloroplast] + FA 18:3(9Z,12Z,15Z) chain [chloroplast] + TG backbone [chloroplast] | several | - | - | -
SLIME reaction | [GL0301] TG(16:1(7Z)_16:3(7Z,10Z,13Z)_18:2(9Z,12Z)) [plastoglobuli] => FA 16:1(7Z) chain [chloroplast] + FA 16:3(7Z,10Z,13Z) chain [chloroplast] + FA 18:2(9Z,12Z) chain [chloroplast] + TG backbone [chloroplast] | several | - | - | -
SLIME reaction | [GL0301] TG(16:1(7Z)_16:2(7Z,10Z)_18:3(9Z,12Z,15Z)) [plastoglobuli] => FA 16:1(7Z) chain [chloroplast] + FA 16:2(7Z,10Z) chain [chloroplast] + FA 18:3(9Z,12Z,15Z) chain [chloroplast] + TG backbone [chloroplast] | several | - | - | -
SLIME reaction | [GL0301] TG(16:2(7Z,10Z)_16:2(7Z,10Z)_18:2(9Z,12Z)) [plastoglobuli] => 2 FA 16:2(7Z,10Z) chain [chloroplast] + FA 18:2(9Z,12Z) chain [chloroplast] + TG backbone [chloroplast] | several | - | - | -
SLIME reaction | [GL0301] TG(16:2(7Z,10Z)_16:3(7Z,10Z,13Z)_18:1(9Z)) [plastoglobuli] => FA 16:2(7Z,10Z) chain [chloroplast] + FA 16:3(7Z,10Z,13Z) chain [chloroplast] + FA 18:1(9Z) chain [chloroplast] + TG backbone [chloroplast] | several | - | - | -
SLIME reaction | [GL0301] TG(18:3(9Z,12Z,15Z)/16:3(7Z,10Z,13Z)/16:1(7Z)) [plastoglobuli] => FA 16:1(7Z) chain [chloroplast] + FA 16:3(7Z,10Z,13Z) chain [chloroplast] + FA 18:3(9Z,12Z,15Z) chain [chloroplast] + TG backbone [chloroplast] | several | - | - | -
SLIME reaction | [GL0301] TG(16:2(7Z,10Z)_16:3(7Z,10Z,13Z)_18:2(9Z,12Z)) [plastoglobuli] => FA 16:2(7Z,10Z) chain [chloroplast] + FA 16:3(7Z,10Z,13Z) chain [chloroplast] + FA 18:2(9Z,12Z) chain [chloroplast] + TG backbone [chloroplast] | several | - | - | -
SLIME reaction | [GL0301] TG(16:2(7Z,10Z)_16:2(7Z,10Z)_18:3(9Z,12Z,15Z)) [plastoglobuli] => 2 FA 16:2(7Z,10Z) chain [chloroplast] + FA 18:3(9Z,12Z,15Z) chain [chloroplast] + TG backbone [chloroplast] | several | - | - | -
SLIME reaction | [GL0301] TG(16:2(7Z,10Z)_16:3(7Z,10Z,13Z)_18:3(9Z,12Z,15Z)) [plastoglobuli] => FA 16:2(7Z,10Z) chain [chloroplast] + FA 16:3(7Z,10Z,13Z) chain [chloroplast] + FA 18:3(9Z,12Z,15Z) chain [chloroplast] + TG backbone [chloroplast] | several | - | - | -
SLIME reaction | [GL0301] TG(18:2(9Z,12Z)/16:3(7Z,10Z,13Z)/16:3(7Z,10Z,13Z)) [plastoglobuli] => 2 FA 16:3(7Z,10Z,13Z) chain [chloroplast] + FA 18:2(9Z,12Z) chain [chloroplast] + TG backbone [chloroplast] | several | - | - | -
SLIME reaction | [GL0301] TG(18:3(9Z,12Z,15Z)/16:3(7Z,10Z,13Z)/16:3(7Z,10Z,13Z)) [plastoglobuli] => 2 FA 16:3(7Z,10Z,13Z) chain [chloroplast] + FA 18:3(9Z,12Z,15Z) chain [chloroplast] + TG backbone [chloroplast] | several | - | - | -
SLIME reaction | [GL0301] TG(18:1(9Z)/16:0/18:0) [plastoglobuli] => FA 16:0 chain [chloroplast] + FA 18:0 chain [chloroplast] + FA 18:1(9Z) chain [chloroplast] + TG backbone [chloroplast] | several | - | - | -
SLIME reaction | [GL0301] TG(18:1(9Z)/16:1(7Z)/18:0) [plastoglobuli] => FA 16:1(7Z) chain [chloroplast] + FA 18:0 chain [chloroplast] + FA 18:1(9Z) chain [chloroplast] + TG backbone [chloroplast] | several | - | - | -
SLIME reaction | [GL0301] TG(18:1(9Z)/16:0/18:1(9Z)) [plastoglobuli] => FA 16:0 chain [chloroplast] + 2 FA 18:1(9Z) chain [chloroplast] + TG backbone [chloroplast] | several | - | - | -
SLIME reaction | [GL0301] TG(16:0_18:1(9Z)_18:2(9Z,12Z)) [plastoglobuli] => FA 16:0 chain [chloroplast] + FA 18:1(9Z) chain [chloroplast] + FA 18:2(9Z,12Z) chain [chloroplast] + TG backbone [chloroplast] | several | - | - | -
SLIME reaction | [GL0301] TG(16:0/18:3(9Z,12Z,15Z)/18:0) [plastoglobuli] => FA 16:0 chain [chloroplast] + FA 18:0 chain [chloroplast] + FA 18:3(9Z,12Z,15Z) chain [chloroplast] + TG backbone [chloroplast] | several | - | - | -
SLIME reaction | [GL0301] TG(18:1(9Z)/16:2(7Z,10Z)/18:0) [plastoglobuli] => FA 16:2(7Z,10Z) chain [chloroplast] + FA 18:0 chain [chloroplast] + FA 18:1(9Z) chain [chloroplast] + TG backbone [chloroplast] | several | - | - | -
SLIME reaction | [GL0301] TG(18:2(9Z,12Z)/16:1(7Z)/18:0) [plastoglobuli] => FA 16:1(7Z) chain [chloroplast] + FA 18:0 chain [chloroplast] + FA 18:2(9Z,12Z) chain [chloroplast] + TG backbone [chloroplast] | several | - | - | -
SLIME reaction | [GL0301] TG(18:1(9Z)/16:1(7Z)/18:1(9Z)) [plastoglobuli] => FA 16:1(7Z) chain [chloroplast] + 2 FA 18:1(9Z) chain [chloroplast] + TG backbone [chloroplast] | several | - | - | -
SLIME reaction | [GL0301] TG(18:2(9Z,12Z)/18:2(9Z,12Z)/16:0) [plastoglobuli] => FA 16:0 chain [chloroplast] + 2 FA 18:2(9Z,12Z) chain [chloroplast] + TG backbone [chloroplast] | several | - | - | -
SLIME reaction | [GL0301] TG(16:1(7Z)_18:1(9Z)_18:2(9Z,12Z)) [plastoglobuli] => FA 16:1(7Z) chain [chloroplast] + FA 18:1(9Z) chain [chloroplast] + FA 18:2(9Z,12Z) chain [chloroplast] + TG backbone [chloroplast] | several | - | - | -
SLIME reaction | [GL0301] TG(18:2(9Z,12Z)/16:2(7Z,10Z)/18:0) [plastoglobuli] => FA 16:2(7Z,10Z) chain [chloroplast] + FA 18:0 chain [chloroplast] + FA 18:2(9Z,12Z) chain [chloroplast] + TG backbone [chloroplast] | several | - | - | -
SLIME reaction | [GL0301] TG(16:0_18:1(9Z)_18:3(9Z,12Z,15Z)) [plastoglobuli] => FA 16:0 chain [chloroplast] + FA 18:1(9Z) chain [chloroplast] + FA 18:3(9Z,12Z,15Z) chain [chloroplast] + TG backbone [chloroplast] | several | - | - | -
SLIME reaction | [GL0301] TG(18:1(9Z)/16:2(7Z,10Z)/18:1(9Z)) [plastoglobuli] => FA 16:2(7Z,10Z) chain [chloroplast] + 2 FA 18:1(9Z) chain [chloroplast] + TG backbone [chloroplast] | several | - | - | -
SLIME reaction | [GL0301] TG(16:0_18:2(9Z,12Z)_18:3(9Z,12Z,15Z)) [plastoglobuli] => FA 16:0 chain [chloroplast] + FA 18:2(9Z,12Z) chain [chloroplast] + FA 18:3(9Z,12Z,15Z) chain [chloroplast] + TG backbone [chloroplast] | several | - | - | -
SLIME reaction | [GL0301] TG(16:1(7Z)_18:2(9Z,12Z)_18:2(9Z,12Z)) [plastoglobuli] => FA 16:1(7Z) chain [chloroplast] + 2 FA 18:2(9Z,12Z) chain [chloroplast] + TG backbone [chloroplast] | several | - | - | -
SLIME reaction | [GL0301] TG(16:2(7Z,10Z)_18:1(9Z)_18:2(9Z,12Z)) [plastoglobuli] => FA 16:2(7Z,10Z) chain [chloroplast] + FA 18:1(9Z) chain [chloroplast] + FA 18:2(9Z,12Z) chain [chloroplast] + TG backbone [chloroplast] | several | - | - | -
SLIME reaction | [GL0301] TG(18:2(9Z,12Z)/16:3(7Z,10Z,13Z)/18:0) [plastoglobuli] => FA 16:3(7Z,10Z,13Z) chain [chloroplast] + FA 18:0 chain [chloroplast] + FA 18:2(9Z,12Z) chain [chloroplast] + TG backbone [chloroplast] | several | - | - | -
SLIME reaction | [GL0301] TG(18:3(9Z,12Z,15Z)/16:2(7Z,10Z)/18:0) [plastoglobuli] => FA 16:2(7Z,10Z) chain [chloroplast] + FA 18:0 chain [chloroplast] + FA 18:3(9Z,12Z,15Z) chain [chloroplast] + TG backbone [chloroplast] | several | - | - | -
SLIME reaction | [GL0301] TG(18:1(9Z)/16:1(7Z)/18:3(9Z,12Z,15Z)) [plastoglobuli] => FA 16:1(7Z) chain [chloroplast] + FA 18:1(9Z) chain [chloroplast] + FA 18:3(9Z,12Z,15Z) chain [chloroplast] + TG backbone [chloroplast] | several | - | - | -
SLIME reaction | [GL0301] TG(16:0_18:3(9Z,12Z,15Z)_18:3(9Z,12Z,15Z)) [plastoglobuli] => FA 16:0 chain [chloroplast] + 2 FA 18:3(9Z,12Z,15Z) chain [chloroplast] + TG backbone [chloroplast] | several | - | - | -
SLIME reaction | [GL0301] TG(16:1(7Z)_18:2(9Z,12Z)_18:3(9Z,12Z,15Z)) [plastoglobuli] => FA 16:1(7Z) chain [chloroplast] + FA 18:2(9Z,12Z) chain [chloroplast] + FA 18:3(9Z,12Z,15Z) chain [chloroplast] + TG backbone [chloroplast] | several | - | - | -
SLIME reaction | [GL0301] TG(16:2(7Z,10Z)_18:2(9Z,12Z)_18:2(9Z,12Z)) [plastoglobuli] => FA 16:2(7Z,10Z) chain [chloroplast] + 2 FA 18:2(9Z,12Z) chain [chloroplast] + TG backbone [chloroplast] | several | - | - | -
SLIME reaction | [GL0301] TG(16:3(7Z,10Z,13Z)_18:1(9Z)_18:2(9Z,12Z)) [plastoglobuli] => FA 16:3(7Z,10Z,13Z) chain [chloroplast] + FA 18:1(9Z) chain [chloroplast] + FA 18:2(9Z,12Z) chain [chloroplast] + TG backbone [chloroplast] | several | - | - | -
SLIME reaction | [GL0301] TG(18:3(9Z,12Z,15Z)/16:3(7Z,10Z,13Z)/18:0) [plastoglobuli] => FA 16:3(7Z,10Z,13Z) chain [chloroplast] + FA 18:0 chain [chloroplast] + FA 18:3(9Z,12Z,15Z) chain [chloroplast] + TG backbone [chloroplast] | several | - | - | -
SLIME reaction | [GL0301] TG(16:2(7Z,10Z)_18:1(9Z)_18:3(9Z,12Z,15Z)) [plastoglobuli] => FA 16:2(7Z,10Z) chain [chloroplast] + FA 18:1(9Z) chain [chloroplast] + FA 18:3(9Z,12Z,15Z) chain [chloroplast] + TG backbone [chloroplast] | several | - | - | -
SLIME reaction | [GL0301] TG(18:3(9Z,12Z,15Z)/18:3(9Z,12Z,15Z)/16:1(7Z)) [plastoglobuli] => FA 16:1(7Z) chain [chloroplast] + 2 FA 18:3(9Z,12Z,15Z) chain [chloroplast] + TG backbone [chloroplast] | several | - | - | -
SLIME reaction | [GL0301] TG(16:2(7Z,10Z)_18:2(9Z,12Z)_18:3(9Z,12Z,15Z)) [plastoglobuli] => FA 16:2(7Z,10Z) chain [chloroplast] + FA 18:2(9Z,12Z) chain [chloroplast] + FA 18:3(9Z,12Z,15Z) chain [chloroplast] + TG backbone [chloroplast] | several | - | - | -
SLIME reaction | [GL0301] TG(16:3(7Z,10Z,13Z)_18:2(9Z,12Z)_18:2(9Z,12Z)) [plastoglobuli] => FA 16:3(7Z,10Z,13Z) chain [chloroplast] + 2 FA 18:2(9Z,12Z) chain [chloroplast] + TG backbone [chloroplast] | several | - | - | -
SLIME reaction | [GL0301] TG(18:3(9Z,12Z,15Z)/16:3(7Z,10Z,13Z)/18:1(9Z)) [plastoglobuli] => FA 16:3(7Z,10Z,13Z) chain [chloroplast] + FA 18:1(9Z) chain [chloroplast] + FA 18:3(9Z,12Z,15Z) chain [chloroplast] + TG backbone [chloroplast] | several | - | - | -
SLIME reaction | [GL0301] TG(16:2(7Z,10Z)_18:3(9Z,12Z,15Z)_18:3(9Z,12Z,15Z)) [plastoglobuli] => FA 16:2(7Z,10Z) chain [chloroplast] + 2 FA 18:3(9Z,12Z,15Z) chain [chloroplast] + TG backbone [chloroplast] | several | - | - | -
SLIME reaction | [GL0301] TG(16:3(7Z,10Z,13Z)_18:2(9Z,12Z)_18:3(9Z,12Z,15Z)) [plastoglobuli] => FA 16:3(7Z,10Z,13Z) chain [chloroplast] + FA 18:2(9Z,12Z) chain [chloroplast] + FA 18:3(9Z,12Z,15Z) chain [chloroplast] + TG backbone [chloroplast] | several | - | - | -
SLIME reaction | [GL0301] TG(16:3(7Z,10Z,13Z)_18:3(9Z,12Z,15Z)_18:3(9Z,12Z,15Z)) [plastoglobuli] => FA 16:3(7Z,10Z,13Z) chain [chloroplast] + 2 FA 18:3(9Z,12Z,15Z) chain [chloroplast] + TG backbone [chloroplast] | several | - | - | -
SLIME reaction | [GL0301] TG(18:1(9Z)/18:2(9Z,12Z)/18:0) [plastoglobuli] => FA 18:0 chain [chloroplast] + FA 18:1(9Z) chain [chloroplast] + FA 18:2(9Z,12Z) chain [chloroplast] + TG backbone [chloroplast] | several | - | - | -
SLIME reaction | [GL0301] TG(18:2(9Z,12Z)/18:2(9Z,12Z)/18:0) [plastoglobuli] => FA 18:0 chain [chloroplast] + 2 FA 18:2(9Z,12Z) chain [chloroplast] + TG backbone [chloroplast] | several | - | - | -
SLIME reaction | [GL0301] TG(18:1(9Z)/18:2(9Z,12Z)/18:1(9Z)) [plastoglobuli] => 2 FA 18:1(9Z) chain [chloroplast] + FA 18:2(9Z,12Z) chain [chloroplast] + TG backbone [chloroplast] | several | - | - | -
SLIME reaction | [GL0301] TG(18:2(9Z,12Z)/18:3(9Z,12Z,15Z)/18:0) [plastoglobuli] => FA 18:0 chain [chloroplast] + FA 18:2(9Z,12Z) chain [chloroplast] + FA 18:3(9Z,12Z,15Z) chain [chloroplast] + TG backbone [chloroplast] | several | - | - | -
SLIME reaction | [GL0301] TG(18:1(9Z)_18:2(9Z,12Z)_18:2(9Z,12Z)) [plastoglobuli] => FA 18:1(9Z) chain [chloroplast] + 2 FA 18:2(9Z,12Z) chain [chloroplast] + TG backbone [chloroplast] | several | - | - | -
SLIME reaction | [GL0301] TG(18:3(9Z,12Z,15Z)/18:3(9Z,12Z,15Z)/18:0) [plastoglobuli] => FA 18:0 chain [chloroplast] + 2 FA 18:3(9Z,12Z,15Z) chain [chloroplast] + TG backbone [chloroplast] | several | - | - | -
SLIME reaction | [GL0301] TG(18:1(9Z)_18:2(9Z,12Z)_18:3(9Z,12Z,15Z)) [plastoglobuli] => FA 18:1(9Z) chain [chloroplast] + FA 18:2(9Z,12Z) chain [chloroplast] + FA 18:3(9Z,12Z,15Z) chain [chloroplast] + TG backbone [chloroplast] | several | - | - | -
SLIME reaction | [GL0301] TG(18:2(9Z,12Z)/18:2(9Z,12Z)/18:2(9Z,12Z)) [plastoglobuli] => 3 FA 18:2(9Z,12Z) chain [chloroplast] + TG backbone [chloroplast] | several | - | - | -
SLIME reaction | [GL0301] TG(18:3(9Z,12Z,15Z)/18:3(9Z,12Z,15Z)/18:1(9Z)) [plastoglobuli] => FA 18:1(9Z) chain [chloroplast] + 2 FA 18:3(9Z,12Z,15Z) chain [chloroplast] + TG backbone [chloroplast] | several | - | - | -
SLIME reaction | [GL0301] TG(18:2(9Z,12Z)_18:2(9Z,12Z)_18:3(9Z,12Z,15Z)) [plastoglobuli] => 2 FA 18:2(9Z,12Z) chain [chloroplast] + FA 18:3(9Z,12Z,15Z) chain [chloroplast] + TG backbone [chloroplast] | several | - | - | -
SLIME reaction | [GL0301] TG(18:2(9Z,12Z)_18:3(9Z,12Z,15Z)_18:3(9Z,12Z,15Z)) [plastoglobuli] => FA 18:2(9Z,12Z) chain [chloroplast] + 2 FA 18:3(9Z,12Z,15Z) chain [chloroplast] + TG backbone [chloroplast] | several | - | - | -
SLIME reaction | [GL0301] TG(18:3(9Z,12Z,15Z)/18:3(9Z,12Z,15Z)/18:3(9Z,12Z,15Z)) [plastoglobuli] => 3 FA 18:3(9Z,12Z,15Z) chain [chloroplast] + TG backbone [chloroplast] | several | - | - | -
SLIME reaction | [FA0101] FA 16:1(7Z) [chloroplastMembrane] => FA 16:1(7Z) chain [chloroplast] + fatty acid backbone [chloroplast] | several | - | - | -
SLIME reaction | [FA0101] FA 16:2(7Z,10Z) [chloroplastMembrane] => FA 16:2(7Z,10Z) chain [chloroplast] + fatty acid backbone [chloroplast] | several | - | - | -
SLIME reaction | [FA0101] FA 16:3(7Z,10Z,13Z) [chloroplastMembrane] => FA 16:3(7Z,10Z,13Z) chain [chloroplast] + fatty acid backbone [chloroplast] | several | - | - | -
SLIME reaction | [FA0101] FA 18:2(9Z,12Z) [chloroplastMembrane] => FA 18:2(9Z,12Z) chain [chloroplast] + fatty acid backbone [chloroplast] | several | - | - | -
SLIME reaction | [FA0101] FA 18:3(9Z,12Z,15Z) [chloroplastMembrane] => FA 18:3(9Z,12Z,15Z) chain [chloroplast] + fatty acid backbone [chloroplast] | several | - | - | -
SLIME reaction | [PR010401] Chlorophyll_a => Chlorophyll backbone + Chlorophyll-a chain + Phytyl chain | chloroplast | - | - | -
SLIME reaction | [PR010401] Chlorophyll_b => Chlorophyll backbone + Chlorophyll-b chain + Phytyl chain | chloroplast | - | - | -